Glycerophospholipid metabolism in an organism or community that the file does not name
Subsystem of ModelinRefCondition_hpyr (SystemsBioinformatics/cbmpy), a genome-scale metabolic model of an organism or community that the file does not name. It holds 24 reactions.
The model file names no subsystems; reactions are grouped by the subsystem or pathway that their identifiers have in BiGG, VMH, KEGG or MetaCyc, so a group may be only a fragment of its pathway.

reaction | equation | compartment | EC | gene rule | PMID
glycerol-3-phosphate acyltransferase (C16_1) | cis-hexadec-9-enoyl-[acyl-carrier protein] (n-C16_1) + Glycerol 3-phosphate => acyl carrier protein + 1-hexadec-9-enoyl-sn-glycerol 3-phosphate | cytosol | 2.3.1.15 | - | -
1-hexadec-7-enoyl-sn-glycerol 3-phosphate O-acyltransferase (n-C16_1) | cis-hexadec-9-enoyl-[acyl-carrier protein] (n-C16_1) + 1-hexadec-9-enoyl-sn-glycerol 3-phosphate => acyl carrier protein + 1,2-dihexadec-9-enoyl-sn-glycerol 3-phosphate | cytosol | 2.3.1.51 | - | -
Phosphatidate phosphatase (n-C16_1) | H2O + 1,2-dihexadec-9-enoyl-sn-glycerol 3-phosphate => Phosphate + 1,2-Diacyl-sn-glycerol (dihexadec-9-enoyl, n-C16_1) | cytosol | - | - | -
CDP-diacylglycerol synthetase (n-C16_1) | H+ + 1,2-dihexadec-9-enoyl-sn-glycerol 3-phosphate + CTP => Diphosphate + CDP-1,2-dihexadec-9-enoylglycerol | cytosol | 2.7.7.41 | - | -
Phosphatidylglycerol synthase (n-C16_1) | CDP-1,2-dihexadec-9-enoylglycerol + Glycerol 3-phosphate => H+ + CMP + Phosphatidylglycerophosphate (dihexadec-9-enoyl, n-C16_1) | cytosol | 2.7.8.5 | - | -
phosphatidylglycerol phosphate phosphatase (n-C16_1) | H2O + Phosphatidylglycerophosphate (dihexadec-9-enoyl, n-C16_1) => Phosphate + Phosphatidylglycerol (dihexadec-9-enoyl, n-C16_1) | cytosol | 3.1.3.27 | - | -
glycerol-3-phosphate acyltransferase (C16_0) | Palmitoyl-ACP (n-C16_0ACP) + Glycerol 3-phosphate => acyl carrier protein + 1-hexadecanoyl-sn-glycerol 3-phosphate | cytosol | 2.3.1.15 | - | -
1-hexadecanoyl-sn-glycerol 3-phosphate O-acyltransferase (n-C16_0) | Palmitoyl-ACP (n-C16_0ACP) + 1-hexadecanoyl-sn-glycerol 3-phosphate => acyl carrier protein + 1,2-dihexadecanoyl-sn-glycerol 3-phosphate | cytosol | 2.3.1.51 | - | -
CDP-diacylglycerol synthetase (n-C16_0) | H+ + 1,2-dihexadecanoyl-sn-glycerol 3-phosphate + CTP => Diphosphate + CDP-1,2-dihexadecanoylglycerol | cytosol | 2.7.7.41 | - | -
Phosphatidylglycerol synthase (n-C16_0) | CDP-1,2-dihexadecanoylglycerol + Glycerol 3-phosphate => H+ + CMP + Phosphatidylglycerophosphate (dihexadecanoyl, n-C16_0) | cytosol | 2.7.8.5 | - | -
phosphatidylglycerol phosphate phosphatase (n-C16_0) | H2O + Phosphatidylglycerophosphate (dihexadecanoyl, n-C16_0) => Phosphate + Phosphatidylglycerol (dihexadecanoyl, n-C16_0) | cytosol | 3.1.3.27 | - | -
Phosphatidate phosphatase (n-C16_0) | H2O + 1,2-dihexadecanoyl-sn-glycerol 3-phosphate => Phosphate + 1,2-Diacyl-sn-glycerol (dihexadecanoyl, n-C16_0) | cytosol | 3.1.3.4 | - | -
glycerol-3-phosphate acyltransferase (C18_1) | cis-octadec-11-enoyl-[acyl-carrier protein] (n-C18_1) + Glycerol 3-phosphate => acyl carrier protein + 1-octadec-11-enoyl-sn-glycerol 3-phosphate | cytosol | 2.3.1.15 | - | -
1-octadec-7-enoyl-sn-glycerol 3-phosphate O-acyltransferase (n-C18_1) | 1-octadec-11-enoyl-sn-glycerol 3-phosphate + cis-octadec-11-enoyl-[acyl-carrier protein] (n-C18_1) => acyl carrier protein + 1,2-dioctadec-11-enoyl-sn-glycerol 3-phosphate | cytosol | 2.3.1.51 | - | -
CDP-diacylglycerol synthetase (n-C18_1) | H+ + 1,2-dioctadec-11-enoyl-sn-glycerol 3-phosphate + CTP => Diphosphate + CDP-1,2-dioctadec-11-enoylglycerol | cytosol | 2.7.7.41 | - | -
Phosphatidylglycerol synthase (n-C18_1) | CDP-1,2-dioctadec-11-enoylglycerol + Glycerol 3-phosphate => H+ + CMP + Phosphatidylglycerophosphate (dioctadec-11-enoyl, n-C18_1) | cytosol | 2.7.8.5 | - | -
phosphatidylglycerol phosphate phosphatase (n-C18_1) | H2O + Phosphatidylglycerophosphate (dioctadec-11-enoyl, n-C18_1) => Phosphate + Phosphatidylglycerol (dioctadec-enoyl, n-C18_1) | cytosol | 3.1.3.27 | - | -
Phosphatidate phosphatase (n-C18_1) | H2O + 1,2-dioctadec-11-enoyl-sn-glycerol 3-phosphate => Phosphate + 1,2-Diacyl-sn-glycerol (dioctadec-11-enoyl, n-C18_1) | cytosol | - | - | -
glycerol-3-phosphate acyltransferase (C18_0) | Octadecanoyl-ACP (n-C18_0ACP) + Glycerol 3-phosphate => acyl carrier protein + 1-octadecanoyl-sn-glycerol 3-phosphate | cytosol | 2.3.1.15 | - | -
1-octadecanoyl-sn-glycerol 3-phosphate O-acyltransferase (n-C18_0) | 1-octadecanoyl-sn-glycerol 3-phosphate + Octadecanoyl-ACP (n-C18_0ACP) => acyl carrier protein + 1,2-dioctadecanoyl-sn-glycerol 3-phosphate | cytosol | 2.3.1.51 | - | -
Phosphatidate phosphatase (n-C18_0) | H2O + 1,2-dioctadecanoyl-sn-glycerol 3-phosphate => Phosphate + 1,2-Diacyl-sn-glycerol (dioctadecanoyl, n-C18_0) | cytosol | - | - | -
CDP-diacylglycerol synthetase (n-C18_0) | H+ + 1,2-dioctadecanoyl-sn-glycerol 3-phosphate + CTP => Diphosphate + CDP-1,2-dioctadecanoylglycerol | cytosol | 2.7.7.41 | - | -
Phosphatidylglycerol synthase (n-C18_0) | CDP-1,2-dioctadecanoylglycerol + Glycerol 3-phosphate => H+ + CMP + Phosphatidylglycerophosphate (dioctadecanoyl, n-C18_0) | cytosol | 2.7.8.5 | - | -
phosphatidylglycerol phosphate phosphatase (n-C18_0) | H2O + Phosphatidylglycerophosphate (dioctadecanoyl, n-C18_0) => Phosphate + Phosphatidylglycerol (dioctadecanoyl, n-C18_0) | cytosol | 3.1.3.27 | - | -